Pathway: 2-Oxocarboxylic acid metabolism - Salvia splendens (scarlet sage)
KEGG pathway sspl01210
Organism: Salvia splendens (scarlet sage) (Eukaryotes > Plants > Eudicots > Mint family)
Genes are placed on KEGG's reference pathway by orthology. The organism may not use every step.
Class: Pathway map

2-Oxocarboxylic acids, also called 2-oxo acids and alpha-keto acids, are the most elementary set of metabolites that includes pyruvate (2-oxopropanoate), 2-oxobutanoate, oxaloacetate (2-oxosuccinate) and 2-oxoglutarate. This diagram illustrates the architecture of chain extension and modification reaction modules for 2-oxocarboxylic acids. The chain extension module RM001 is a tricarboxylic pathway where acetyl-CoA derived carbon is used to extend the chain length by one. The chain modification modules RM002 (including RM032) and RM033, together with a reductive amination step (RC00006 or RC00036), generate basic and branched-chain amino acids, respectively. The modification module RM030 is used in the biosynthesis of glucosinolates, a class of plant secondary metabolites, for conversion to oxime followed by addition of thio-glucose moiety. Furthermore, the chain extension from 2-oxoadipate to 2-oxosuberate is followed by coenzyme B biosynthesis in methonogenic archaea.

Valine/isoleucine biosynthesis, pyruvate => valine / 2-oxobutanoate => isoleucine (module M00019, complete in this genome)
(1) Pyruvate => (S)-2-Acetolactate. (S)-2-Acetolactate + CO2 <=> 2 Pyruvate (R00226, EC 2.2.1.6). Catalysed by acetolactate synthase I/II/III large subunit: 121748228, 121753309, 121765425, 121805375, 121807036; acetolactate synthase I/III small subunit: 121746214, 121762004, 121796787.
(2) (S)-2-Acetolactate <=> 3-Hydroxy-3-methyl-2-oxobutanoic acid (R05071, EC 1.1.1.86). Catalysed by ketol-acid reductoisomerase: 121745475, 121755791, 121810235.
(3) 3-Hydroxy-3-methyl-2-oxobutanoic acid => (R)-2,3-Dihydroxy-3-methylbutanoate. (R)-2,3-Dihydroxy-3-methylbutanoate + NADP+ <=> 3-Hydroxy-3-methyl-2-oxobutanoic acid + NADPH + H+ (R04440, EC 1.1.1.86). Catalysed by ketol-acid reductoisomerase: 121745475, 121755791, 121810235.
* Alternative to steps 2-3: (S)-2-Acetolactate => (R)-2,3-Dihydroxy-3-methylbutanoate. (R)-2,3-Dihydroxy-3-methylbutanoate + NADP+ <=> (S)-2-Acetolactate + NADPH + H+ (R04439, EC 1.1.1.86). Catalysed by ketol-acid reductoisomerase: 121745475, 121755791, 121810235.
(4) (R)-2,3-Dihydroxy-3-methylbutanoate => 3-Methyl-2-oxobutanoic acid. (R)-2,3-Dihydroxy-3-methylbutanoate <=> 3-Methyl-2-oxobutanoic acid + H2O (R04441, EC 4.2.1.9). Catalysed by dihydroxy-acid dehydratase: 121804590, 121808529.
(5) 3-Methyl-2-oxobutanoic acid <=> L-Valine. L-Valine + 2-Oxoglutarate <=> 3-Methyl-2-oxobutanoic acid + L-Glutamate (R01214, EC 2.6.1.42). Catalysed by branched-chain amino acid aminotransferase: 121759989, 121762694, 121765848, 121765850, 121774995, 121775737.
(6) New starting compound: 2-Oxobutanoate => (S)-2-Aceto-2-hydroxybutanoate. Pyruvate + 2-Oxobutanoate <=> (S)-2-Aceto-2-hydroxybutanoate + CO2 (R08648, EC 2.2.1.6). Catalysed by acetolactate synthase I/II/III large subunit: 121748228, 121753309, 121765425, 121805375, 121807036; acetolactate synthase I/III small subunit: 121746214, 121762004, 121796787.
(7) (S)-2-Aceto-2-hydroxybutanoate <=> (R)-3-Hydroxy-3-methyl-2-oxopentanoate (R05069, EC 1.1.1.86). Catalysed by ketol-acid reductoisomerase: 121745475, 121755791, 121810235.
(8) (R)-3-Hydroxy-3-methyl-2-oxopentanoate => (R)-2,3-Dihydroxy-3-methylpentanoate. (R)-2,3-Dihydroxy-3-methylpentanoate + NADP+ <=> (R)-3-Hydroxy-3-methyl-2-oxopentanoate + NADPH + H+ (R05068, EC 1.1.1.86). Catalysed by ketol-acid reductoisomerase: 121745475, 121755791, 121810235.
(9) (R)-2,3-Dihydroxy-3-methylpentanoate => (S)-3-Methyl-2-oxopentanoic acid. (R)-2,3-Dihydroxy-3-methylpentanoate <=> (S)-3-Methyl-2-oxopentanoic acid + H2O (R05070, EC 4.2.1.9). Catalysed by dihydroxy-acid dehydratase: 121804590, 121808529.
(10) (S)-3-Methyl-2-oxopentanoic acid <=> L-Isoleucine. L-Isoleucine + 2-Oxoglutarate <=> (S)-3-Methyl-2-oxopentanoic acid + L-Glutamate (R02199, EC 2.6.1.42). Catalysed by branched-chain amino acid aminotransferase: 121759989, 121762694, 121765848, 121765850, 121774995, 121775737.

Citrate cycle, first carbon oxidation, oxaloacetate => 2-oxoglutarate (module M00010, complete in this genome)
(1) Oxaloacetate + Acetyl-CoA => Citrate. Citrate + CoA <=> Acetyl-CoA + H2O + Oxaloacetate (R00351, EC 2.3.3.1). Catalysed by citrate synthase: 121756534, 121759346, 121777656, 121804813, 121805111, 121808545, 121809548.
(2) Citrate => Isocitrate. Citrate <=> cis-Aconitate + H2O (R01325, EC 4.2.1.3). Catalysed by aconitate hydratase: 121743720, 121755180, 121758955, 121773951, 121777160. Then: Isocitrate <=> cis-Aconitate + H2O (R01900, EC 4.2.1.3). Catalysed by aconitate hydratase: 121743720, 121755180, 121758955, 121773951, 121777160. Alternatively: Citrate <=> Isocitrate (R01324, EC 4.2.1.3). Catalysed by aconitate hydratase: 121743720, 121755180, 121758955, 121773951, 121777160.
(3) Isocitrate => 2-Oxoglutarate. Isocitrate + NADP+ <=> Oxalosuccinate + NADPH + H+ (R01899, EC 1.1.1.42). Catalysed by isocitrate dehydrogenase: 121775010, 121776039, 121785417, 121786168, 121805309, 121806198. Then: Oxalosuccinate <=> 2-Oxoglutarate + CO2 (R00268, EC 1.1.1.42). Catalysed by isocitrate dehydrogenase: 121775010, 121776039, 121785417, 121786168, 121805309, 121806198. Alternatively: Isocitrate + NADP+ <=> 2-Oxoglutarate + CO2 + NADPH + H+ (R00267, EC 1.1.1.42). Catalysed by isocitrate dehydrogenase: 121775010, 121776039, 121785417, 121786168, 121805309, 121806198. Alternatively: Isocitrate + NAD+ <=> 2-Oxoglutarate + CO2 + NADH + H+ (R00709, EC 1.1.1.41). Catalysed by isocitrate dehydrogenase (NAD+): 121747099, 121748445, 121748542, 121752154, 121762373, 121762622, 121765549, 121787610, 121787635.

Ornithine biosynthesis, glutamate => ornithine (module M00028, complete in this genome)
(1) L-Glutamate => N-Acetyl-L-glutamate. Acetyl-CoA + L-Glutamate <=> CoA + N-Acetyl-L-glutamate (R00259, EC 2.3.1.1). Catalysed by glutamate N-acetyltransferase / amino-acid N-acetyltransferase: 121748911, 121750903; amino-acid N-acetyltransferase: 121760191, 121766339, 121772763.
(2) N-Acetyl-L-glutamate => N-Acetyl-L-glutamate 5-phosphate. ATP + N-Acetyl-L-glutamate <=> ADP + N-Acetyl-L-glutamate 5-phosphate (R02649, EC 2.7.2.8). Catalysed by acetylglutamate kinase: 121794151, 121799038.
(3) N-Acetyl-L-glutamate 5-phosphate => N-Acetyl-L-glutamate 5-semialdehyde. N-Acetyl-L-glutamate 5-semialdehyde + Orthophosphate + NADP+ <=> N-Acetyl-L-glutamate 5-phosphate + NADPH + H+ (R03443, EC 1.2.1.38). Catalysed by N-acetyl-gamma-glutamyl-phosphate reductase: 121742135, 121745603.
(4) N-Acetyl-L-glutamate 5-semialdehyde => N-Acetylornithine. N-Acetylornithine + 2-Oxoglutarate <=> N-Acetyl-L-glutamate 5-semialdehyde + L-Glutamate (R02283, EC 2.6.1.11). Catalysed by acetylornithine aminotransferase: 121742527, 121745277.
(5) N-Acetylornithine => L-Ornithine. N-Acetylornithine + H2O <=> Acetate + L-Ornithine (R00669, EC 3.5.1.14, 3.5.1.16). Catalysed by acetylornithine deacetylase: 121756441, 121759435; aminoacylase: 121741959, 121745000, 121758150. Alternatively: N-Acetylornithine + L-Glutamate <=> L-Ornithine + N-Acetyl-L-glutamate (R02282, EC 2.3.1.35). Catalysed by glutamate N-acetyltransferase / amino-acid N-acetyltransferase: 121748911, 121750903.

Leucine biosynthesis, 2-oxoisovalerate => 2-oxoisocaproate (module M00432, complete in this genome)
(1) 3-Methyl-2-oxobutanoic acid + Acetyl-CoA => alpha-Isopropylmalate. alpha-Isopropylmalate + CoA <=> Acetyl-CoA + 3-Methyl-2-oxobutanoic acid + H2O (R01213, EC 2.3.3.13). Catalysed by 2-isopropylmalate synthase: 121744550, 121774902, 121776273.
(2) alpha-Isopropylmalate => (2R,3S)-3-Isopropylmalate. alpha-Isopropylmalate <=> 2-Isopropylmaleate + H2O (R03968, EC 4.2.1.33). Catalysed by 3-isopropylmalate/(R)-2-methylmalate dehydratase large subunit: 121750008, 121756802, 121792557, 121805629, 121807960; 3-isopropylmalate/(R)-2-methylmalate dehydratase small subunit: 121755561, 121792941. Then: (2R,3S)-3-Isopropylmalate <=> 2-Isopropylmaleate + H2O (R04001, EC 4.2.1.33). Catalysed by 3-isopropylmalate/(R)-2-methylmalate dehydratase large subunit: 121750008, 121756802, 121792557, 121805629, 121807960; 3-isopropylmalate/(R)-2-methylmalate dehydratase small subunit: 121755561, 121792941.
(3) (2R,3S)-3-Isopropylmalate => 4-Methyl-2-oxopentanoate. (2R,3S)-3-Isopropylmalate + NAD+ <=> (2S)-2-Isopropyl-3-oxosuccinate + NADH + H+ (R04426, EC 1.1.1.85). Catalysed by 3-isopropylmalate dehydrogenase: 121795019, 121801508. Then: 4-Methyl-2-oxopentanoate + CO2 <=> (2S)-2-Isopropyl-3-oxosuccinate (R01652). Non-enzymatic.

Isoleucine biosynthesis, pyruvate => 2-oxobutanoate (module M00535, partly present)
(1) Pyruvate => (R)-2-Methylmalate. Reaction R07399. No gene is listed for this step.
(2) (R)-2-Methylmalate => 2-Methylmaleate. (R)-2-Methylmalate <=> 2-Methylmaleate + H2O (R03896, EC 4.2.1.35). Catalysed by 3-isopropylmalate/(R)-2-methylmalate dehydratase large subunit: 121750008, 121756802, 121792557, 121805629, 121807960; 3-isopropylmalate/(R)-2-methylmalate dehydratase small subunit: 121755561, 121792941.
(3) 2-Methylmaleate => D-erythro-3-Methylmalate. 2-Methylmaleate + H2O <=> D-erythro-3-Methylmalate (R03898, EC 4.2.1.35). Catalysed by 3-isopropylmalate/(R)-2-methylmalate dehydratase large subunit: 121750008, 121756802, 121792557, 121805629, 121807960; 3-isopropylmalate/(R)-2-methylmalate dehydratase small subunit: 121755561, 121792941.
(4) D-erythro-3-Methylmalate => 2-Oxobutanoate. 2-Oxobutanoate + CO2 + NADH + H+ <=> D-erythro-3-Methylmalate + NAD+ (R00994, EC 1.1.1.85). Catalysed by 3-isopropylmalate dehydrogenase: 121795019, 121801508.

Further reactions
* L-Aspartate => 4-Phospho-L-aspartate. ATP + L-Aspartate <=> ADP + 4-Phospho-L-aspartate (R00480, EC 2.7.2.4). Catalysed by aspartate kinase: 121749021, 121750888, 121780850, 121794556, 121798427.
* 4-Phospho-L-aspartate => L-Aspartate 4-semialdehyde. L-Aspartate 4-semialdehyde + Orthophosphate + NADP+ <=> 4-Phospho-L-aspartate + NADPH + H+ (R02291, EC 1.2.1.11). Catalysed by aspartate-semialdehyde dehydrogenase: 121755533, 121759757, 121769342, 121772422.
* 2-Oxoglutarate <=> L-Glutamate. L-Alanine + 2-Oxoglutarate <=> Pyruvate + L-Glutamate (R00258, EC 2.6.1.2). Catalysed by alanine transaminase: 121741509, 121744794, 121771792, 121794135, 121801166; glutamate--glyoxylate aminotransferase: 121768294, 121768295, 121771524, 121771525.
* Links 2-Oxoglutarate + L-Phenylalanine and L-Glutamate + Phenylpyruvate. L-Phenylalanine + 2-Oxoglutarate <=> Phenylpyruvate + L-Glutamate (R00694, EC 2.6.1.1). Catalysed by aspartate aminotransferase, chloroplastic: 121752423, 121785040; aspartate aminotransferase, cytoplasmic: 121741463, 121744554, 121804808, 121808470; aspartate aminotransferase, mitochondrial: 121804567, 121807215.
* Links 2-Oxoglutarate + L-Tyrosine and L-Glutamate + 3-(4-Hydroxyphenyl)pyruvate. L-Tyrosine + 2-Oxoglutarate <=> 3-(4-Hydroxyphenyl)pyruvate + L-Glutamate (R00734, EC 2.6.1.1). Catalysed by aspartate aminotransferase, chloroplastic: 121752423, 121785040; aspartate aminotransferase, cytoplasmic: 121741463, 121744554, 121804808, 121808470; aspartate aminotransferase, mitochondrial: 121804567, 121807215.
* 2-Oxoglutarate => Succinyl-CoA. 2-Oxoglutarate + CoA + NAD+ <=> Succinyl-CoA + CO2 + NADH + H+ (R08549, EC 1.2.1.105). Catalysed by 2-oxoglutarate dehydrogenase E1 component: 121744929, 121748364, 121751986, 121755648, 121759195, 121790597, 121810080; dihydrolipoyl dehydrogenase: 121749036, 121767638, 121768138, 121771820, 121771955, 121792318, 121796082, 121799806, 121801228, 121801853, 121807320; 2-oxoglutarate dehydrogenase E2 component (dihydrolipoamide succinyltransferase): 121748835, 121792298, 121798938.
* 2-Oxoadipate => Glutaryl-CoA. 2-Oxoadipate + CoA + NAD+ <=> Glutaryl-CoA + CO2 + NADH + H+ (R01933, EC 1.2.1.-). Catalysed by dihydrolipoyl dehydrogenase: 121749036, 121767638, 121768138, 121771820, 121771955, 121792318, 121796082, 121799806, 121801228, 121801853, 121807320; 2-oxoglutarate dehydrogenase E2 component (dihydrolipoamide succinyltransferase): 121748835, 121792298, 121798938.
* Pyruvate => Acetyl-CoA. Pyruvate + CoA + NAD+ <=> Acetyl-CoA + CO2 + NADH + H+ (R00209, EC 1.2.1.104). Catalysed by pyruvate dehydrogenase E1 component subunit alpha: 121746807, 121746845, 121756326, 121759353, 121794768, 121798163, 121802312; pyruvate dehydrogenase E1 component subunit beta: 121747036, 121751823, 121756155, 121756869, 121760342, 121765544, 121768005, 121772661, 121775585, 121776109, 121787154, 121789662; dihydrolipoyl dehydrogenase: 121749036, 121767638, 121768138, 121771820, 121771955, 121792318, 121796082, 121799806, 121801228, 121801853, 121807320; pyruvate dehydrogenase E2 component (dihydrolipoyllysine-residue acetyltransferase): 121745403, 121746747, 121750641, 121752515, 121769472, 121771760, 121778169, 121779494, 121779601, 121782252, 121782772, 121786662, 121794194, 121797762, 121811552.
* 3-Methyl-2-oxobutanoic acid => 2-Methylpropanoyl-CoA. 3-Methyl-2-oxobutanoic acid + CoA + NAD+ <=> 2-Methylpropanoyl-CoA + CO2 + NADH + H+ (R01210, EC 1.2.1.25). Catalysed by 2-oxoisovalerate dehydrogenase E1 component subunit alpha: 121768750, 121772383, 121778616, 121783020, 121785939, 121810693; 2-oxoisovalerate dehydrogenase E1 component subunit beta: 121767141; dihydrolipoyl dehydrogenase: 121749036, 121767638, 121768138, 121771820, 121771955, 121792318, 121796082, 121799806, 121801228, 121801853, 121807320; 2-oxoisovalerate dehydrogenase E2 component (dihydrolipoyl transacylase): 121759317, 121807917.
* 2-Oxobutanoate <=> (S)-2-Aminobutanoate. (S)-2-Aminobutanoate + 2-Oxoglutarate <=> 2-Oxobutanoate + L-Glutamate (R10991, EC 2.6.1.42). Catalysed by branched-chain amino acid aminotransferase: 121759989, 121762694, 121765848, 121765850, 121774995, 121775737.
* 2-Oxobutanoate <=> (S)-2-Aminobutanoate. L-Alanine + 2-Oxobutanoate <=> Pyruvate + (S)-2-Aminobutanoate (R10992, EC 2.6.1.44). Catalysed by alanine-glyoxylate transaminase / (R)-3-amino-2-methylpropionate-pyruvate transaminase: 121742206, 121745175, 121745899, 121775811, 121787183, 121806484.
* (S)-3-Methyl-2-oxopentanoic acid => (S)-2-Methylbutanoyl-CoA. (S)-3-Methyl-2-oxopentanoic acid + CoA + NAD+ <=> (S)-2-Methylbutanoyl-CoA + CO2 + NADH + H+ (R03171, EC 1.2.1.25). Catalysed by 2-oxoisovalerate dehydrogenase E1 component subunit alpha: 121768750, 121772383, 121778616, 121783020, 121785939, 121810693; 2-oxoisovalerate dehydrogenase E1 component subunit beta: 121767141; dihydrolipoyl dehydrogenase: 121749036, 121767638, 121768138, 121771820, 121771955, 121792318, 121796082, 121799806, 121801228, 121801853, 121807320; 2-oxoisovalerate dehydrogenase E2 component (dihydrolipoyl transacylase): 121759317, 121807917.
* Oxaloacetate <=> L-Aspartate. L-Aspartate + 2-Oxoglutarate <=> Oxaloacetate + L-Glutamate (R00355, EC 2.6.1.1). Catalysed by aspartate aminotransferase, chloroplastic: 121752423, 121785040; aspartate aminotransferase, cytoplasmic: 121741463, 121744554, 121804808, 121808470; aspartate aminotransferase, mitochondrial: 121804567, 121807215.
* alpha-Isopropylmalate => (2R,3S)-3-Isopropylmalate. (2R,3S)-3-Isopropylmalate <=> alpha-Isopropylmalate (R10170, EC 4.2.1.33). Catalysed by 3-isopropylmalate/(R)-2-methylmalate dehydratase large subunit: 121750008, 121756802, 121792557, 121805629, 121807960; 3-isopropylmalate/(R)-2-methylmalate dehydratase small subunit: 121755561, 121792941.
* (2R,3S)-3-Isopropylmalate => 4-Methyl-2-oxopentanoate. (2R,3S)-3-Isopropylmalate + NAD+ <=> 4-Methyl-2-oxopentanoate + CO2 + NADH + H+ (R10052, EC 1.1.1.85). Catalysed by 3-isopropylmalate dehydrogenase: 121795019, 121801508.
* 4-Methyl-2-oxopentanoate <=> L-Leucine. L-Leucine + 2-Oxoglutarate <=> 4-Methyl-2-oxopentanoate + L-Glutamate (R01090, EC 2.6.1.42). Catalysed by branched-chain amino acid aminotransferase: 121759989, 121762694, 121765848, 121765850, 121774995, 121775737.
* 4-Methyl-2-oxopentanoate => 3-Methylbutanoyl-CoA. 4-Methyl-2-oxopentanoate + CoA + NAD+ <=> 3-Methylbutanoyl-CoA + CO2 + NADH + H+ (R01651, EC 1.2.1.25). Catalysed by 2-oxoisovalerate dehydrogenase E1 component subunit alpha: 121768750, 121772383, 121778616, 121783020, 121785939, 121810693; 2-oxoisovalerate dehydrogenase E1 component subunit beta: 121767141; dihydrolipoyl dehydrogenase: 121749036, 121767638, 121768138, 121771820, 121771955, 121792318, 121796082, 121799806, 121801228, 121801853, 121807320; 2-oxoisovalerate dehydrogenase E2 component (dihydrolipoyl transacylase): 121759317, 121807917.
* L-Alanine <=> Pyruvate. L-Alanine + Glyoxylate <=> Pyruvate + Glycine (R00369, EC 2.6.1.44). Catalysed by alanine-glyoxylate transaminase / (R)-3-amino-2-methylpropionate-pyruvate transaminase: 121742206, 121745175, 121745899, 121775811, 121787183, 121806484; alanine-glyoxylate transaminase / serine-glyoxylate transaminase / serine-pyruvate transaminase: 121747953, 121751569, 121762328, 121796957; glutamate--glyoxylate aminotransferase: 121768294, 121768295, 121771524, 121771525.
* Indolylmethylthiohydroximate => Indolylmethyl-desulfoglucosinolate. Indolylmethylthiohydroximate + UDP-glucose <=> Indolylmethyl-desulfoglucosinolate + UDP (R08164, EC 2.4.1.195). Catalysed by N-hydroxythioamide S-beta-glucosyltransferase: 121794761, 121798176.
* 2-(2'-Methylthio)ethylmalic acid <=> 3-(2'-Methylthio)ethylmalic acid (R08620, EC 4.2.1.170). Catalysed by 3-isopropylmalate/(R)-2-methylmalate dehydratase large subunit: 121750008, 121756802, 121792557, 121805629, 121807960.
* Links 2-Oxo-5-methylthiopentanoic acid and Homomethionine. 2-Oxo-5-methylthiopentanoic acid + L-Amino acid <=> Homomethionine + 2-Oxo acid (R08622, EC 2.6.1.-). Catalysed by branched-chain amino acid aminotransferase: 121759989, 121762694, 121765848, 121765850, 121774995, 121775737.
* 4-Methylthiobutylthiohydroximate => 3-Methylthiopropyl-desulfoglucosinolate. 4-Methylthiobutylthiohydroximate + UDP-glucose <=> 3-Methylthiopropyl-desulfoglucosinolate + UDP (R08668, EC 2.4.1.195). Catalysed by N-hydroxythioamide S-beta-glucosyltransferase: 121794761, 121798176.
* 2-(3'-Methylthio)propylmalic acid <=> 3-(3'-Methylthio)propylmalic acid (R08624, EC 4.2.1.170). Catalysed by 3-isopropylmalate/(R)-2-methylmalate dehydratase large subunit: 121750008, 121756802, 121792557, 121805629, 121807960.
* Links 2-Oxo-6-methylthiohexanoic acid and Dihomomethionine. 2-Oxo-6-methylthiohexanoic acid + L-Amino acid <=> Dihomomethionine + 2-Oxo acid (R08626, EC 2.6.1.-). Catalysed by branched-chain amino acid aminotransferase: 121759989, 121762694, 121765848, 121765850, 121774995, 121775737.
* 2-(4'-Methylthio)butylmalic acid <=> 3-(4'-Methylthio)butylmalic acid (R08628, EC 4.2.1.170). Catalysed by 3-isopropylmalate/(R)-2-methylmalate dehydratase large subunit: 121750008, 121756802, 121792557, 121805629, 121807960.
* 2-(5'-Methylthio)pentylmalic acid <=> 3-(5'-Methylthio)pentylmalic acid (R08634, EC 4.2.1.170). Catalysed by 3-isopropylmalate/(R)-2-methylmalate dehydratase large subunit: 121750008, 121756802, 121792557, 121805629, 121807960.
* 2-(6'-Methylthio)hexylmalic acid <=> 3-(6'-Methylthio)hexylmalic acid (R08641, EC 4.2.1.170). Catalysed by 3-isopropylmalate/(R)-2-methylmalate dehydratase large subunit: 121750008, 121756802, 121792557, 121805629, 121807960.
* 2-(7'-Methylthio)heptylmalic acid <=> 3-(7'-Methylthio)heptylmalic acid (R08645, EC 4.2.1.170). Catalysed by 3-isopropylmalate/(R)-2-methylmalate dehydratase large subunit: 121750008, 121756802, 121792557, 121805629, 121807960.
* Phenylacetothiohydroximate => Benzyl-desulfoglucosinolate. UDP-glucose + Phenylacetothiohydroximate <=> UDP + Desulfoglucotropeolin (R03213, EC 2.4.1.195). Catalysed by N-hydroxythioamide S-beta-glucosyltransferase: 121794761, 121798176.

Modules complete in this genome
* Valine/isoleucine biosynthesis, pyruvate => valine / 2-oxobutanoate => isoleucine (M00019)
* Ornithine biosynthesis, glutamate => ornithine (M00028)
* Citrate cycle, first carbon oxidation, oxaloacetate => 2-oxoglutarate (M00010)
* Leucine biosynthesis, 2-oxoisovalerate => 2-oxoisocaproate (M00432)
* Pyruvate oxidation, pyruvate => acetyl-CoA (M00307)

Related pathways
* Citrate cycle (TCA cycle); Arginine biosynthesis; Alanine, aspartate and glutamate metabolism; Glycine, serine and threonine metabolism; Cysteine and methionine metabolism; Valine, leucine and isoleucine biosynthesis; Lysine biosynthesis; Lysine degradation; Pyruvate metabolism; Propanoate metabolism; Glucosinolate biosynthesis
